One subsystem of Lactobacillus crustorum strain LMG 23699 (Tjmoutinho/Lactobacillus), a genome-scale metabolic model of Companilactobacillus crustorum: 3 reactions and 2 genes.
The model file names no subsystems; reactions are grouped by the subsystem or pathway that their identifiers have in BiGG, VMH, KEGG or MetaCyc, so a group may be only a fragment of its pathway.

1. (S)-malate hydro-lyase (fumarate-forming), EC 4.2.1.2
   L-Malate <=> H2O + Fumarate  (cytosol)
   Genes: 392416_._3_._peg_._1236

2. 3-Carboxy-1-hydroxypropyl-ThPP:lipoamde, EC 1.2.4.2
   Lipoamide + 3-Carboxy-1-hydroxypropyl-ThPP <=> TPP + S-Succinyldihydrolipoamide  (cytosol)
   Genes: 392416_._3_._peg_._134

3. 2-Oxoglutarate:Thiamin diphosphate 2-oxidoreductase(decarboxylating, EC 1.2.4.2
   2-Oxoglutarate + TPP + H+ => CO2 + 3-Carboxy-1-hydroxypropyl-ThPP  (cytosol)
   Genes: 392416_._3_._peg_._134

Subsystem: Citrate cycle (TCA cycle)